propanoyl-CoA degradation II in an organism or community that the file does not name
Subsystem of Mada106 (Talon-Jost/SynCom), a genome-scale metabolic model of an organism or community that the file does not name. It holds 15 reactions and 7 genes.

1. 3-Hydroxypropionyl-CoA hydro-lyase (rxn02181_c0), EC 4.2.1.17
   3-Hydroxypropanoyl-CoA <=> H2O + Acrylyl-CoA  (cytosol)
   Genes: gnl_DSMZ_unitig_0_quiver_consensus_41105_43258 or gnl_DSMZ_unitig_0_quiver_consensus_695741_694884

2. rxn02260 (rxn02260_c0), EC 3.1.2.4
   H2O + 3-Hydroxypropanoyl-CoA => 2 H+ + CoA + Hydracrylic acid  (cytosol)
   Genes: gnl_DSMZ_unitig_0_quiver_consensus_2788878_2787910

3. 3-hydroxypropanoate:NAD+ oxidoreductase (rxn01174_c0), EC 1.1.1.59
   NAD + Hydracrylic acid <=> H+ + NADH + 3-Oxopropanoate  (cytosol)
   Genes: gnl_DSMZ_unitig_0_quiver_consensus_1566447_1564852

4. 3-Oxopropanoate:NAD+ oxidoreductase (decarboxylating, CoA-acetylating) (rxn00501_c0), EC 1.2.1.18
   NAD + CoA + 3-Oxopropanoate => CO2 + NADH + Acetyl-CoA  (cytosol)
   Genes: gnl_DSMZ_unitig_0_quiver_consensus_3193474_3192038

5. 3-Oxopropanoate:NADP+ oxidoreductase (decarboxylating, CoA-acetylating) (rxn00502_c0), EC 1.2.1.18
   NADP + CoA + 3-Oxopropanoate => CO2 + NADPH + Acetyl-CoA  (cytosol)
   Genes: gnl_DSMZ_unitig_0_quiver_consensus_3193474_3192038

6. 3-oxopropanoate:NADP+ oxidoreductase (CoA-malonylating) (rxn00532_c0), EC 1.2.1.18
   NADP + CoA + 3-Oxopropanoate <=> H+ + NADPH + Malonyl-CoA  (cytosol)
   Genes: gnl_DSMZ_unitig_0_quiver_consensus_3193474_3192038

7. rxn02261 (rxn02261_c0), EC 3.1.2.4
   H2O + 3-Hydroxypropanoyl-CoA => 2 H+ + CoA + Hydracrylic acid  (cytosol)
   Genes: gnl_DSMZ_unitig_0_quiver_consensus_2788878_2787910

8. 3-Hydroxy-2-methylpropanoyl-CoA hydrolase (rxn02406_c0), EC 3.1.2.4
   H2O + 3-Hydroxyisobutyryl-CoA => 2 H+ + CoA + 3-Hydroxyisobutyrate  (cytosol)
   Genes: gnl_DSMZ_unitig_0_quiver_consensus_2788878_2787910

9. (S)-3-Hydroxyisobutyryl-CoA hydrolase (rxn03433_c0), EC 3.1.2.4
   H2O + (S)-3-Hydroxyisobutyryl-CoA => H+ + CoA + 3-Hydroxyisobutyrate  (cytosol)
   Genes: gnl_DSMZ_unitig_0_quiver_consensus_2788878_2787910

10. acyl-CoA oxidase (octadecanoyl-CoA), peroxisomal (rxn09475_c0), EC 1.3.3.6
   H+ + O2 + strcoa => H2O2 + (2E)-Octadecenoyl-CoA  (cytosol)
   Genes: gnl_DSMZ_unitig_0_quiver_consensus_1452442_1450574 or gnl_DSMZ_unitig_0_quiver_consensus_2608946_2607795

11. acyl-CoA oxidase (hexadecanoyl-CoA), peroxisomal (rxn09476_c0), EC 1.3.3.6
   O2 + Palmitoyl-CoA => H2O2 + (2E)-Hexadecenoyl-CoA  (cytosol)
   Genes: gnl_DSMZ_unitig_0_quiver_consensus_1452442_1450574 or gnl_DSMZ_unitig_0_quiver_consensus_2608946_2607795

12. acyl-CoA oxidase (rxn09477_c0), EC 1.3.3.6
   O2 + Myristoyl-CoA => H2O2 + (2E)-Tetradecenoyl-CoA  (cytosol)
   Genes: gnl_DSMZ_unitig_0_quiver_consensus_1452442_1450574 or gnl_DSMZ_unitig_0_quiver_consensus_2608946_2607795

13. acyl-CoA oxidase (dodecanoyl-CoA), peroxisomal (rxn09478_c0), EC 1.3.3.6
   O2 + Lauroyl-CoA => H2O2 + (2E)-Dodecenoyl-CoA  (cytosol)
   Genes: gnl_DSMZ_unitig_0_quiver_consensus_1452442_1450574 or gnl_DSMZ_unitig_0_quiver_consensus_2608946_2607795

14. acyl-CoA oxidase (decanoyl-CoA), peroxisomal (rxn09479_c0), EC 1.3.3.6
   O2 + Decanoyl-CoA => H2O2 + (2E)-Decenoyl-CoA  (cytosol)
   Genes: gnl_DSMZ_unitig_0_quiver_consensus_1452442_1450574 or gnl_DSMZ_unitig_0_quiver_consensus_2608946_2607795

15. 3-Hydroxy-2-methylpropanoyl-CoA hydrolase (rxn15401_c0), EC 3.1.2.4
   H2O + 3-Hydroxyisobutyryl-CoA => 2 H+ + CoA + (2R)-3-hydroxy-2-methylpropanoate  (cytosol)
   Genes: gnl_DSMZ_unitig_0_quiver_consensus_2788878_2787910

Genes: gnl_DSMZ_unitig_0_quiver_consensus_3193474_3192038, gnl_DSMZ_unitig_0_quiver_consensus_1566447_1564852, gnl_DSMZ_unitig_0_quiver_consensus_41105_43258, gnl_DSMZ_unitig_0_quiver_consensus_695741_694884, gnl_DSMZ_unitig_0_quiver_consensus_2788878_2787910, gnl_DSMZ_unitig_0_quiver_consensus_1452442_1450574, gnl_DSMZ_unitig_0_quiver_consensus_2608946_2607795